Pentose phosphate pathway in Verminephrobacter eiseniae
Subsystem of 364317.0 (lanl/friendlyNets), a genome-scale metabolic model of Verminephrobacter eiseniae. It holds 18 reactions and 25 genes.
The model file names no subsystems; reactions are grouped by the subsystem or pathway that their identifiers have in BiGG, VMH, KEGG or MetaCyc, so a group may be only a fragment of its pathway.

1. ATP:D-ribose 5-phosphotransferase, EC 2.7.1.15
   D-Ribose + ATP -> ADP + H+ + ribose-5-phosphate  (cytosol)
   Genes: WP_265305806.1 or WP_265303105.1 or WP_265306213.1

2. D-ribose-5-phosphate aldose-ketose-isomerase, EC 5.3.1.6
   ribose-5-phosphate <-> D-Ribulose5-phosphate  (cytosol)
   Genes: WP_265303622.1 or WP_265305446.1

3. D-Ribulose-5-phosphate 3-epimerase, EC 5.1.3.1
   D-Ribulose5-phosphate <-> D-Xylulose5-phosphate  (cytosol)
   Genes: WP_265306417.1

4. Sedoheptulose-7-phosphate:D-glyceraldehyde-3-phosphate glycolaldehyde transferase, EC 2.2.1.1
   Glyceraldehyde3-phosphate + Sedoheptulose7-phosphate <-> ribose-5-phosphate + D-Xylulose5-phosphate  (cytosol)
   Genes: WP_265659477.1 or WP_265300172.1 or WP_265300951.1

5. ATP:D-ribose-5-phosphate diphosphotransferase, EC 2.7.6.1
   ATP + ribose-5-phosphate <-> AMP + H+ + PRPP  (cytosol)
   Genes: WP_011808742.1

6. ATP:(R)-glycerate 2-phosphotransferase, EC 2.7.1.-, 2.7.1.165, 2.7.1.31
   ATP + Glycerate -> ADP + H+ + 2-Phospho-D-glycerate  (cytosol)
   Genes: WP_265300983.1

7. ATP:ribose-1,5-bisphosphate phosphotransferase, EC 2.7.4.23
   Ribose 1,5-bisphosphate + ATP -> ADP + H+ + PRPP  (cytosol)
   Genes: WP_265304286.1

8. 2-deoxy-D-ribose-5-phosphate acetaldehyde-lyase (D-glyceraldehyde-3-phosphate-forming), EC 4.1.2.4
   deoxyribose-5-phosphate <-> Acetaldehyde + Glyceraldehyde3-phosphate  (cytosol)
   Genes: WP_265302544.1

9. 2-dehydro-3-deoxy-D-gluconate-6-phosphate D-glyceraldehyde-3-phosphate-lyase, EC 4.1.2.-, 4.1.2.14
   2-Keto-3-deoxy-6-phosphogluconate <-> Pyruvate + Glyceraldehyde3-phosphate  (cytosol)
   Genes: WP_265307303.1

10. sedoheptulose-7-phosphate:D-glyceraldehyde-3-phosphate glyceronetransferase, EC 2.2.1.2
   Sedoheptulose7-phosphate + Glyceraldehyde3-phosphate <-> D-fructose-6-phosphate + D-Erythrose4-phosphate  (cytosol)
   Genes: WP_265305581.1

11. TRANSALDOL-RXN, EC 2.2.1.2
   Glyceraldehyde3-phosphate + Sedoheptulose7-phosphate -> D-Erythrose4-phosphate + 6-O-phosphonato-beta-D-fructofuranose  (cytosol)

12. Deoxyribokinase, EC 2.7.1.15
   ADP + H+ + deoxyribose-5-phosphate <-> Thyminose + ATP  (cytosol)
   Genes: WP_265305806.1 or WP_265303105.1 or WP_265306213.1

13. D-Glucono-1,5-lactone lactonohydrolase, EC 3.1.1.17
   Gluconolactone + H2O -> H+ + GLCN  (cytosol)
   Genes: WP_265307414.1 or WP_265305766.1 or WP_265306139.1 or WP_265307536.1

14. D-gluconate hydro-lyase (2-dehydro-3-deoxy-D-gluconate-forming), EC 4.2.1.140, 4.2.1.39
   GLCN -> 2-keto-3-deoxygluconate + H2O  (cytosol)
   Genes: WP_011808709.1 or WP_265305330.1

15. D-Gluconate:(acceptor) 2-oxidoreductase, EC 1.1.99.3
   FAD + H+ + GLCN <-> 2-Dehydro-D-gluconate + FADH2  (cytosol)
   Genes: WP_265305723.1 or WP_265305724.1

16. ATP:D-Gluconate 6-phosphotransferase, EC 2.7.1.12
   ATP + GLCN -> ADP + H+ + 6-Phospho-D-gluconate  (cytosol)
   Genes: WP_265307390.1

17. 6-Phospho-D-gluconate hydro-lyase(2-dehydro-3-deoxy-6-phospho-D-gluconate-forming), EC 4.2.1.12
   6-Phospho-D-gluconate -> H2O + 2-Keto-3-deoxy-6-phosphogluconate  (cytosol)
   Genes: WP_265307304.1

18. 6-Phospho-D-gluconate hydro-lyase(2-dehydro-3-deoxy-6-phospho-D-gluconate-forming), EC 4.2.1.12
   6-Phospho-D-gluconate -> H2O + 2-Dehydro-3-deoxy-D-galactonate 6-phosphate  (cytosol)
   Genes: WP_265307304.1

Genes: WP_011808709.1, WP_265305330.1, WP_265307303.1, WP_265303622.1, WP_265305446.1, WP_265305806.1, WP_265303105.1, WP_265306213.1, WP_265307304.1, WP_265306417.1, WP_265300983.1, WP_265304286.1, WP_265305581.1, WP_265302544.1, WP_011808742.1, WP_265305723.1, WP_265305724.1, WP_265659477.1, WP_265300172.1, WP_265300951.1, WP_265307390.1, WP_265307414.1, WP_265305766.1, WP_265306139.1, WP_265307536.1